Organism: Pseudomonas aeruginosa
Category: Metabolite Pathway / Metabolic
Propagated by homology from SMP0002114

## Description
Escherichia coli can utilize the monosaccharide D-ribose as the sole source of carbon and energy for the cell. A high-affinity ABC transport system transports D-ribose into the cell as unphosphorylated beta-D-ribopyranose. Ribose pyranase converts between the furanose and pyranose forms of beta-D-ribose. D-ribofuranose converts between the alpha and beta anomers quickly and spontaneously. Ribokinase converts D-ribose to the pentose phosphate pathway intermediate, D-ribose 5-phosphate, which can enter the central metabolism pathways to meet the cells needs.

Pathway: Ribose Degradation (SMP0667618)